iYL1228 strain model KP12783: Extracellular exchange
Organism: Klebsiella pneumoniae strain KP12783
289 reactions.

Boundary reactions, extracellular space, leaves the system: (S)-Propane-1,2-diol; 1,3-Propanediol; 1,4-alpha-D-glucan; 1,5-Diaminopentane; 2',3'-Cyclic AMP; 2',3'-Cyclic CMP; 2',3'-Cyclic GMP; 2',3'-Cyclic UMP; 2,3-diaminopropionate; Meso-2,6-Diaminoheptanedioate; 2-Dehydro-3-deoxy-D-gluconate; 3,4-Dihydroxyphenylacetaldehyde; 3 AMP C10H12N5O7P; 3 CMP C9H12N3O8P; Guanosine 3 phosphate C10H12N5O8P; 3-hydroxycinnamic acid; 3-(3-hydroxy-phenyl)propionate; 3 UMP C9H11N2O9P; 4-Aminobutanoate; 4-Hydroxyphenylacetaldehyde; 4-Hydroxyphenylacetate; 5-Dehydro-D-gluconate; L-alanine-D-glutamate-meso-2,6-diaminoheptanedioate; L-alanine-D-glutamate-meso-2,6-diaminoheptanedioate-D-alanine; D-Arabitol; Acetate; Acetaldehyde; N-Acetyl-D-galactosamine; N-Acetyl-D-galactosamine 1-phosphate; N-Acetyl-D-glucosamine; N-Acetyl-D-glucosamine 1-phosphate; N-Acetyl-D-mannosamine; N-Acetylmuramate; 4-Amino-4-deoxy-L-arabinose modified core oligosaccharide lipid A; O-Acetyl-L-serine; Adenine; Adenosine; Adenosylcobalamin; Silver; Agmatine; 2-Oxoglutarate; Beta-Alanine; D-Alanine; L-Alanine; D-Alanyl-D-alanine; D-Allose; AMP C10H12N5O7P; N-Acetyl-D-glucosamine(anhydrous)N-Acetylmuramic acid; L-Arabinose; L-Arginine; L-Ascorbate; L-Asparagine; Arsenite; L-Aspartate; R R 2 3 Butanediol C4H10O2; Butyrate (n-C4:0); Butanesulfonate; Benzoate; Cobinamide; Cob(I)alamin; Cadmium; Cellobiose; Cys Gly C5H10N2O3S; Choline C5H14NO; Citrate; CMP C9H12N3O8P; Core oligosaccharide lipid A; L-Carnitine; Cytosine; Cu+; Hydrogen cyanide; Cyanate; D-Cysteine; L-Cysteine; Cytidine; Deoxyadenosine; DAMP C10H12N5O6P; Decanoate (n-C10:0); DCMP C9H12N3O7P; Deoxycytidine; Dodecanoate (n-C12:0); DGMP C10H12N5O7P; Deoxyguanosine; Dihydroxyacetone; Diacetyl C4H6O2; DIMP C10H12N4O7P; Deoxyinosine; Dimethyl sulfide; Dimethyl sulfoxide; Dopamine; DTMP C10H13N2O8P; DUMP C9H11N2O8P; Deoxyuridine; Ethanolamine; Ethanesulfonate; Ethanol; D-Fructose 6-phosphate; Formaldehyde; Ferric 2,3-dihydroxybenzoylserine; Fe(III)hydroxamate; Ferrichrome; Fe-enterobactin; Generic ferrioxamine-Fe-III; Formate; D-Fructose; Fructoselysine; D-Fructuronate; L-Fucose; Fumarate; D-Glucose 1-phosphate; Sn-Glycero-3-phosphocholine; Sn-Glycero-3-phosphoethanolamine; Glycerophosphoglycerol; Sn-Glycero-3-phospho-1-inositol; Glycerophosphoserine; D-Glucose 6-phosphate; D-Galactose; Beta D-Galactose; Alpha-D-Galactose 1-phosphate; D-Galactarate; D-Galactonate; L-Galactonate; Galactitol; D-Galacturonate; D-Glucosamine; D-Glucosamine 6-phosphate; GDP C10H12N5O11P2; D-Gluconate; D-Glucarate; D-Glucuronate; D-Glucuronate 1-phosphate; L-Glutamine; L-Glutamate; Glycine; D-Glyceraldehyde; Glycine betaine; Glycerol; (R)-Glycerate; Glycerol 2-phosphate; Glycerol 3-phosphate; Glycolate C2H3O3; GMP C10H12N5O8P; Guanosine; Oxidized glutathione; Reduced glutathione; GTP C10H12N5O14P3; Guanine; Hydrogen; H2O; Hydrogen peroxide.
Boundary reactions, extracellular space, leaves the system: Hydrogen sulfide; Hepta-acylated core oligosaccharide lipid A (E. coli); Hepta-acylated KDO(2)-lipid (A); Hexadecanoate (n-C16:0); Hexadecenoate (n-C16:1); Mercury charged 2 Hg; L-Histidine; L-Homoserine; Hexanoate (n-C6:0); Hypoxanthine; L-Idonate; L-Isoleucine; IMP C10H11N4O8P; Indole; Myo-Inositol; Inosine; Isethionic acid; Potassium; KDO(2)-lipid IV(A); D-Lactate; L-Lactate; Lactose C12H22O11; L-Leucine; KDO(2)-lipid (A); Cold adapted KDO(2)-lipid (A); L-Lysine; L-Lyxose; D-Malate; L-Malate; Maltose C12H22O11; Maltohexaose; Maltopentaose; Maltotriose C18H32O16; Maltotetraose; D-Mannose; D-Mannose 6-phosphate; 2(alpha-D-Mannosyl)-D-glycerate; Melibiose C12H22O11; D-Methionine; L-Methionine; L-methionine-R-sulfoxide; L-Methionine Sulfoxide; S-Methyl-L-methionine; D-Mannitol; Methanesulfonate; Nitrous oxide; Nicotinate; Nickel; NMN C11H14N2O8P; Nitric oxide; Nitrite; Nitrate; Superoxide anion; Octadecanoate (n-C18:0); Octadecenoate (n-C18:1); Octanoate (n-C8:0); Ornithine; Orotate C5H3N2O4; Phenylacetaldehyde; Phenethylamine; L-Phenylalanine; Protoheme C34H30FeN4O4; (R)-Pantothenate; Propionate (n-C3:0); Propanal; Phenylpropanoate; Phosphonate; L-Proline; L-Prolinylglycine; Psicoselysine; O-Phospho-L-serine; Putrescine; Pyruvate; Alpha-D-Ribose 5-phosphate; Ribitol; D-Ribose; L-Rhamnose; D-Sorbitol; D-Serine; L-Serine; Shikimate; Sulfur dioxide; Sulfite; Spermidine; Succinate; Sucrose C12H22O11; Sulfoacetate; L-tartrate; Taurine C2H7NO3S; Thiocyanate; Thiamin; L-Threonine; L-Threonine O-3-phosphate; Thymine C5H6N2O2; Thymidine C10H14N2O5; Trimethylamine; Trimethylamine N-oxide; Trehalose; L-Tryptophan; Thiosulfate; Tetradecanoate (n-C14:0); Tetradecenoate (n-C14:1); Tyramine; L-Tyrosine; Phosphotyrosine; UDP-N-acetyl-D-glucosamine; UDP-N-acetyl-D-galactosamine; UDPglucose; UDPgalactose; UDP-D-glucuronate; UMP C9H11N2O9P; Uracil; Urea CH4N2O; Uridine; L-Valine; Xanthine; Xanthosine 5'-phosphate; Xanthosine; D-Xylose; L-Xylulose.
Boundary reactions, extracellular space, both ways: Calcium; Chloride; CO2; Co2+; Copper; Fe2+; Iron (Fe3+); D-Glucose; H+; Magnesium; Manganese; Molybdate; Sodium; Ammonium; O2; Phosphate; Sulfate; Tungstate; Zinc.